One subsystem of S29_minglc_871_04-11-2021 (andreas-wagner-uzh/community-assembly-2022), a genome-scale metabolic model of an organism or community that the file does not name: 5 reactions.
The model file names no subsystems; reactions are grouped by the subsystem or pathway that their identifiers have in BiGG, VMH, KEGG or MetaCyc, so a group may be only a fragment of its pathway.

reaction | equation | compartment | EC | gene rule | PMID
D-Glyceraldehyde-3-phosphate:NADP+ oxidoreductase(phosphorylating) | NADPH + H+ + 1,3-Bisphospho-D-glycerate → NADP + Phosphate + Glyceraldehyde3-phosphate | cytosol | - | - | -
D-Glyceraldehyde-3-phosphate ketol-isomerase | Glyceraldehyde3-phosphate ⇌ Glycerone-phosphate | cytosol | - | - | -
pyruvate:thiamin diphosphate acetaldehydetransferase | Pyruvate + TPP → CO2 + 2-Hydroxyethyl-ThPP | cytosol | - | - | -
Arbutin 6-phosphate glucohydrolase | H2O + arbt6p → Quinol + beta-D-Glucose 6-phosphate | cytosol | - | - | -
alpha-D-Glucose 1-epimerase | ALPHA-D-GLUCOSE ⇌ beta-D-Glucose | cytosol | - | - | -

Subsystem: Glycolysis / Gluconeogenesis